A KEGG organism pathway
Organism: Bacteroides fragilis 638R (Prokaryotes > Bacteria > Bacteroidota > Bacteroides)
Derived from the reference map by orthology, which does not show that the pathway is active here.

Reaction sequence 1:
(1) D-Mannose => D-Mannose 6-phosphate. ATP + D-Mannose <=> ADP + D-Mannose 6-phosphate (R01326, EC 2.7.1.1). Catalysed by hexokinase: BF638R_2514.
(2) D-Mannose 6-phosphate <=> D-Mannose 1-phosphate (R01818, EC 5.4.2.8). Catalysed by phosphomannomutase: BF638R_3739.
(3) D-Mannose 1-phosphate => GDP-mannose. GTP + D-Mannose 1-phosphate <=> Diphosphate + GDP-mannose (R00885, EC 2.7.7.13). Catalysed by mannose-1-phosphate guanylyltransferase: BF638R_2826, BF638R_4202.

Reaction sequence 2:
(1) GDP-mannose => GDP-4-dehydro-6-deoxy-D-mannose. GDP-mannose <=> GDP-4-dehydro-6-deoxy-D-mannose + H2O (R00888, EC 4.2.1.47). Catalysed by GDPmannose 4,6-dehydratase: BF638R_1857.
(2) GDP-4-dehydro-6-deoxy-D-mannose => GDP-L-fucose. GDP-L-fucose + NADP+ <=> GDP-4-dehydro-6-deoxy-D-mannose + NADPH + H+ (R05692, EC 1.1.1.271). Catalysed by GDP-L-fucose synthase: BF638R_1856.

Further reactions:
  D-Fructose 6-phosphate <=> D-Mannose 6-phosphate. D-Mannose 6-phosphate <=> D-Fructose 6-phosphate (R00772, EC 5.3.1.8). Catalysed by mannose-6-phosphate isomerase: BF638R_1666.
  D-Fructose => D-Fructose 6-phosphate. ATP + D-Fructose <=> ADP + D-Fructose 6-phosphate (R00760, EC 2.7.1.1, 2.7.1.4). Catalysed by hexokinase: BF638R_2514; fructokinase: frk (BF638R_0123), BF638R_3201.
  D-Fructose 6-phosphate => D-Fructose 1,6-bisphosphate. ATP + D-Fructose 6-phosphate <=> ADP + D-Fructose 1,6-bisphosphate (R00756, EC 2.7.1.11). Catalysed by 6-phosphofructokinase 1: pfkA1 (BF638R_3563); ATP-dependent phosphofructokinase / diphosphate-dependent phosphofructokinase: pfkA2 (BF638R_0166).
  D-Fructose 1,6-bisphosphate => D-Fructose 6-phosphate. D-Fructose 1,6-bisphosphate + H2O <=> D-Fructose 6-phosphate + Orthophosphate (R00762, EC 3.1.3.11). Catalysed by fructose-1,6-bisphosphatase III: BF638R_1853.
  D-Fructose 6-phosphate <=> D-Fructose 1,6-bisphosphate. Diphosphate + D-Fructose 6-phosphate <=> Orthophosphate + D-Fructose 1,6-bisphosphate (R00764, EC 2.7.1.90). Catalysed by diphosphate-dependent phosphofructokinase: BF638R_2943; ATP-dependent phosphofructokinase / diphosphate-dependent phosphofructokinase: pfkA2.
  D-Fructose 1,6-bisphosphate <=> D-Glyceraldehyde 3-phosphate. D-Fructose 1,6-bisphosphate <=> Glycerone phosphate + D-Glyceraldehyde 3-phosphate (R01068, EC 4.1.2.13). Catalysed by fructose-bisphosphate aldolase, class II: fba (BF638R_3162); fructose-bisphosphate aldolase, class I: fbaB (BF638R_3116).
  D-Glyceraldehyde 3-phosphate <=> Glycerone phosphate (R01015, EC 5.3.1.1). Catalysed by triosephosphate isomerase (TIM): tpiA (BF638R_3804).
  D-Fructose 1-phosphate <=> Glycerone phosphate + D-Glyceraldehyde (R02568, EC 4.1.2.13). Catalysed by fructose-bisphosphate aldolase, class II: fba; fructose-bisphosphate aldolase, class I: fbaB.
  1,4-beta-D-Mannan => D-Mannose. 1,4-beta-D-Mannan + (n-1) H2O <=> n D-Mannose (R01332, EC 3.2.1.78). Catalysed by mannan endo-1,4-beta-mannosidase: manA (BF638R_0829), manA (BF638R_0822); mannan endo-1,4-beta-mannosidase: BF638R_0823.
  Fructan => D-Fructose. Fructan(n+1) + H2O <=> D-Fructose + Fructan(n) (R00879, EC 3.2.1.80). Catalysed by fructan beta-fructosidase: scrL (BF638R_3203).
  L-Rhamnulose => L-Rhamnulose 1-phosphate. ATP + L-Rhamnulose <=> ADP + L-Rhamnulose 1-phosphate (R03014, EC 2.7.1.5). Catalysed by rhamnulokinase: fucK (BF638R_0268).
  alpha-D-Glucose <=> D-Fructose (R00878, EC 5.3.1.5). Catalysed by xylose isomerase: BF638R_2367.
  L-Fucose <=> L-Fuculose (R03163, EC 5.3.1.25, 5.3.1.3). Catalysed by L-fucose/D-arabinose isomerase: fucI (BF638R_0265).
  D-Allose 6-phosphate <=> D-Allulose 6-phosphate (R09030, EC 5.3.1.6). Catalysed by ribose 5-phosphate isomerase B: rpiB (BF638R_1661).

This pathway is Fructose and mannose metabolism - Bacteroides fragilis 638R.
KEGG pathway bfg00051
Class: Metabolism > Carbohydrate metabolism

Modules complete in this genome:
  GDP-L-Fuc biosynthesis, GDP-Man => GDP-L-Fuc (M01016)
  GDP-Man biosynthesis, Man => GDP-Man (M01015)
  GDP-Man biosynthesis, Fru-6P => GDP-Man (M01000)
